KBase model GCF_000010785.1: Reactions with no subsystem (part 2 of 2)
Organism: Hydrogenobacter thermophilus TK-6
180 reactions and 160 genes.

82. 15-methyl-3-hydroxy-hexa-decanoyl-ACP hydro-lyase, EC 4.2.1.0
   15-methyl-3-hydroxy-hexa-decanoyl-ACP => H2O + 15-methyl-trans-hexa-dec-2-enoyl-ACP  (cytosol)

83. 15-methyl-trans-hexa-dec-2-enoyl-ACP:NAD+ oxidoreductase (A-specific), EC 1.3.1.0
   NADH + H+ + 15-methyl-trans-hexa-dec-2-enoyl-ACP => NAD + 15-methyl-hexa-decanoyl-ACP  (cytosol)
   Genes: HTH_RS00060

84. 4-methyl-3-oxo-pentanoyl-ACP:NADP+ oxidoreductase, EC 1.1.1.0
   NADPH + H+ + 4-methyl-3-oxo-pentanoyl-ACP <=> NADP + 4-methyl-3-hydroxy-pentanoyl-ACP  (cytosol)
   Genes: HTH_RS02460

85. 4-methyl-3-oxo-hexanoyl-ACP:NADP+ oxidoreductase, EC 1.1.1.0
   NADPH + H+ + 4-methyl-3-oxo-hexanoyl-ACP <=> NADP + 4-methyl-3-hydroxy-hexanoyl-ACP  (cytosol)
   Genes: HTH_RS02460

86. 4-methyl-3-hydroxy-hexanoyl-ACP hydro-lyase, EC 4.2.1.0
   4-methyl-3-hydroxy-hexanoyl-ACP => H2O + 4-methyl-trans-hex-2-enoyl-ACP  (cytosol)

87. 4-methyl-trans-hex-2-enoyl-ACP:NAD+ oxidoreductase (A-specific), EC 1.3.1.0
   NADH + H+ + 4-methyl-trans-hex-2-enoyl-ACP => NAD + 4-methyl-hexanoyl-ACP  (cytosol)
   Genes: HTH_RS00060

88. 4-methyl-hexanoyl-ACP:malonyl-[acyl-carrier-protein] C-acyltransferase (decarboxylating), EC 2.3.1.0
   Malonyl-acyl-carrierprotein- + 4-methyl-hexanoyl-ACP => CO2 + ACP + 6-methyl-3-oxo-octanoyl-ACP  (cytosol)
   Genes: HTH_RS04025 and HTH_RS01250

89. 6-methyl-3-oxo-octanoyl-ACP:NADP+ oxidoreductase, EC 1.1.1.0
   NADPH + H+ + 6-methyl-3-oxo-octanoyl-ACP <=> NADP + 6-methyl-3-hydroxy-octanoyl-ACP  (cytosol)
   Genes: HTH_RS02460

90. 6-methyl-3-hydroxy-octanoyl-ACP hydro-lyase, EC 4.2.1.0
   6-methyl-3-hydroxy-octanoyl-ACP => H2O + 6-methyl-trans-oct-2-enoyl-ACP  (cytosol)

91. 6-methyl-trans-oct-2-enoyl-ACP:NAD+ oxidoreductase (A-specific), EC 1.3.1.0
   NADH + H+ + 6-methyl-trans-oct-2-enoyl-ACP => NAD + 6-methyl-octanoyl-ACP  (cytosol)
   Genes: HTH_RS00060

92. 6-methyl-octanoyl-ACP:malonyl-[acyl-carrier-protein] C-acyltransferase (decarboxylating), EC 2.3.1.0
   Malonyl-acyl-carrierprotein- + 6-methyl-octanoyl-ACP => CO2 + ACP + 8-methyl-3-oxo-decanoyl-ACP  (cytosol)
   Genes: HTH_RS04025 and HTH_RS01250

93. 8-methyl-3-oxo-decanoyl-ACP:NADP+ oxidoreductase, EC 1.1.1.0
   NADPH + H+ + 8-methyl-3-oxo-decanoyl-ACP <=> NADP + 8-methyl-3-hydroxy-decanoyl-ACP  (cytosol)
   Genes: HTH_RS02460

94. 8-methyl-3-hydroxy-decanoyl-ACP hydro-lyase, EC 4.2.1.0
   8-methyl-3-hydroxy-decanoyl-ACP => H2O + 8-methyl-trans-dec-2-enoyl-ACP  (cytosol)

95. 8-methyl-trans-dec-2-enoyl-ACP:NAD+ oxidoreductase (A-specific), EC 1.3.1.0
   NADH + H+ + 8-methyl-trans-dec-2-enoyl-ACP => NAD + 8-methyl-decanoyl-ACP  (cytosol)
   Genes: HTH_RS00060

96. 8-methyl-decanoyl-ACP:malonyl-[acyl-carrier-protein] C-acyltransferase (decarboxylating), EC 2.3.1.0
   Malonyl-acyl-carrierprotein- + 8-methyl-decanoyl-ACP => CO2 + ACP + 10-methyl-3-oxo-dodecanoyl-ACP  (cytosol)
   Genes: HTH_RS04025 and HTH_RS01250

97. 10-methyl-3-oxo-dodecanoyl-ACP:NADP+ oxidoreductase, EC 1.1.1.0
   NADPH + H+ + 10-methyl-3-oxo-dodecanoyl-ACP <=> NADP + 10-methyl-3-hydroxy-dodecanoyl-ACP  (cytosol)
   Genes: HTH_RS02460

98. 10-methyl-3-hydroxy-dodecanoyl-ACP hydro-lyase, EC 4.2.1.0
   10-methyl-3-hydroxy-dodecanoyl-ACP => H2O + 10-methyl-trans-dodec-2-enoyl-ACP  (cytosol)

99. 10-methyl-trans-dodec-2-enoyl-ACP:NAD+ oxidoreductase (A-specific), EC 1.3.1.0
   NADH + H+ + 10-methyl-trans-dodec-2-enoyl-ACP => NAD + 10-methyl-dodecanoyl-ACP  (cytosol)
   Genes: HTH_RS00060

100. 10-methyl-dodecanoyl-ACP:malonyl-[acyl-carrier-protein] C-acyltransferase (decarboxylating), EC 2.3.1.0
   Malonyl-acyl-carrierprotein- + 10-methyl-dodecanoyl-ACP => CO2 + ACP + 12-methyl-3-oxo-tetra-decanoyl-ACP  (cytosol)
   Genes: HTH_RS04025 and HTH_RS01250

101. 12-methyl-3-oxo-tetra-decanoyl-ACP:NADP+ oxidoreductase, EC 1.1.1.0
   NADPH + H+ + 12-methyl-3-oxo-tetra-decanoyl-ACP <=> NADP + 12-methyl-3-hydroxy-tetra-decanoyl-ACP  (cytosol)
   Genes: HTH_RS02460

102. 12-methyl-3-hydroxy-tetra-decanoyl-ACP hydro-lyase, EC 4.2.1.0
   12-methyl-3-hydroxy-tetra-decanoyl-ACP => H2O + 12-methyl-trans-tetra-dec-2-enoyl-ACP  (cytosol)

103. 12-methyl-trans-tetra-dec-2-enoyl-ACP:NAD+ oxidoreductase (A-specific), EC 1.3.1.0
   NADH + H+ + 12-methyl-trans-tetra-dec-2-enoyl-ACP => NAD + 12-methyl-tetra-decanoyl-ACP  (cytosol)
   Genes: HTH_RS00060

104. 12-methyl-tetra-decanoyl-ACP:malonyl-[acyl-carrier-protein] C-acyltransferase (decarboxylating), EC 2.3.1.0
   Malonyl-acyl-carrierprotein- + 12-methyl-tetra-decanoyl-ACP => CO2 + ACP + 14-methyl-3-oxo-hexa-decanoyl-ACP  (cytosol)
   Genes: HTH_RS04025 and HTH_RS01250

105. 14-methyl-3-oxo-hexa-decanoyl-ACP:NADP+ oxidoreductase, EC 1.1.1.0
   NADPH + H+ + 14-methyl-3-oxo-hexa-decanoyl-ACP <=> NADP + 14-methyl-3-hydroxy-hexa-decanoyl-ACP  (cytosol)
   Genes: HTH_RS02460

106. 14-methyl-3-hydroxy-hexa-decanoyl-ACP hydro-lyase, EC 4.2.1.0
   14-methyl-3-hydroxy-hexa-decanoyl-ACP => H2O + 14-methyl-trans-hexa-dec-2-enoyl-ACP  (cytosol)

107. 14-methyl-trans-hexa-dec-2-enoyl-ACP:NAD+ oxidoreductase (A-specific), EC 1.3.1.0
   NADH + H+ + 14-methyl-trans-hexa-dec-2-enoyl-ACP => NAD + 14-methyl-hexa-decanoyl-ACP  (cytosol)
   Genes: HTH_RS00060

108. DNA replication
   => DNA replication  (cytosol)
   Genes: HTH_RS09370 and HTH_RS06865 and HTH_RS02465 and HTH_RS02585 and HTH_RS07385 and HTH_RS04180 and HTH_RS02485 and HTH_RS01710 and HTH_RS00010 and HTH_RS09140 and HTH_RS02855 and HTH_RS06445 and HTH_RS09220 and HTH_RS01890 and HTH_RS02180 and HTH_RS03930

109. aminopeptidase, EC 3.4.13.18
   H2O + gly-asp-L <=> Glycine + L-Aspartate  (cytosol)
   Genes: HTH_RS03630 or HTH_RS09665 or HTH_RS06350

110. Gly-Phe aminopeptidase, EC 3.4.11.2
   H2O + Gly-Phe <=> Glycine + L-Phenylalanine  (cytosol)
   Genes: HTH_RS03630 or HTH_RS09665 or HTH_RS06350

111. aminopeptidase, EC 3.4.13.18
   H2O + L-alanylglycine <=> Glycine + L-Alanine  (cytosol)
   Genes: HTH_RS03630 or HTH_RS09665 or HTH_RS06350

112. Gly-Try aminopeptidase, EC 3.4.11.2
   H2O + Gly-Tyr <=> Glycine + L-Tyrosine  (cytosol)
   Genes: HTH_RS03630 or HTH_RS09665 or HTH_RS06350

113. aminopeptidase, EC 3.4.13.18
   H2O + Gly-Gln <=> Glycine + L-Glutamine  (cytosol)
   Genes: HTH_RS03630 or HTH_RS09665 or HTH_RS06350

114. Gly-Cys aminopeptidase, EC 3.4.11.2
   H2O + Gly-Cys <=> Glycine + L-Cysteine  (cytosol)
   Genes: HTH_RS03630 or HTH_RS09665 or HTH_RS06350

115. methionyl aminopeptidase
   H2O + gly-glu-L <=> L-Glutamate + Glycine  (cytosol)
   Genes: HTH_RS03630 or HTH_RS09665 or HTH_RS06350

116. 10-Formyltetrahydrofolate:L-glutamate ligase (ADP-forming), EC 6.3.2.12, 6.3.2.17
   ATP + L-Glutamate + 10-Formyltetrahydrofolate => ADP + Phosphate + H+ + 10-Formyl-THF-L-glutamate  (cytosol)
   Genes: HTH_RS02520
   KEGG R01654

117. methionyl aminopeptidase
   H2O + ala-L-glu-L <=> L-Glutamate + L-Alanine  (cytosol)
   Genes: HTH_RS03630 or HTH_RS09665 or HTH_RS06350

118. 4-Hydroxy-L-glutamate:2-oxoglutarate aminotransferase, EC 2.6.1.23
   2-Oxoglutarate + 4-Hydroxy-L-glutamate <=> L-Glutamate + 4-Hydroxy-2-oxoglutarate  (cytosol)
   Genes: HTH_RS09235 and HTH_RS00055
   KEGG R03266

119. methionyl aminopeptidase
   H2O + ala-L-Thr-L <=> L-Alanine + L-Threonine  (cytosol)
   Genes: HTH_RS03630 or HTH_RS09665 or HTH_RS06350

120. aminopeptidase, EC 3.4.13.18
   H2O + Ala-Gln <=> L-Alanine + L-Glutamine  (cytosol)
   Genes: HTH_RS03630 or HTH_RS09665 or HTH_RS06350

121. aminopeptidase, EC 3.4.13.18
   H2O + ala-L-asp-L <=> L-Alanine + L-Aspartate  (cytosol)
   Genes: HTH_RS03630 or HTH_RS09665 or HTH_RS06350

122. aminopeptidase, EC 3.4.13.18
   H2O + Ala-His <=> L-Alanine + L-Histidine  (cytosol)
   Genes: HTH_RS03630 or HTH_RS09665 or HTH_RS06350

123. methionyl aminopeptidase
   H2O + H+ + met-L-ala-L <=> L-Alanine + L-Methionine  (cytosol)
   Genes: HTH_RS03630 or HTH_RS09665 or HTH_RS06350

124. aminopeptidase, EC 3.4.13.18
   H2O + Gly-Met <=> Glycine + L-Methionine  (cytosol)
   Genes: HTH_RS03630 or HTH_RS09665 or HTH_RS06350

125. Gly-Leu aminopeptidase, EC 3.4.11.2
   H2O + Gly-Leu <=> Glycine + L-Leucine  (cytosol)
   Genes: HTH_RS03630 or HTH_RS09665 or HTH_RS06350

126. methionyl aminopeptidase
   H2O + gly-asn-L <=> Glycine + L-Asparagine  (cytosol)
   Genes: HTH_RS03630 or HTH_RS09665 or HTH_RS06350

127. Methyltransferase, EC 2.1.1.-
   S-Adenosyl-homocysteine + H+ + 5-Methyltetrahydropteroyltri-L-glutamate <=> S-Adenosyl-L-methionine + Tetrahydropteroyltri-L-glutamate  (cytosol)
   Genes: HTH_RS05435

128. NAD kinase (dTTP), EC 2.7.1.23
   NAD + TTP <=> NADP + H+ + dTDP  (cytosol)
   Genes: HTH_RS00430

129. methionyl aminopeptidase
   H2O + gly-pro-L => Glycine + L-Proline  (cytosol)
   Genes: HTH_RS03630 or HTH_RS09665 or HTH_RS06350

130. pyruvate ferredoxin oxidoreductase, EC 1.2.7.1
   CO2 + Acetyl-CoA + H+ + Reducedferredoxin <=> CoA + Pyruvate + Oxidizedferredoxin  (cytosol)
   Genes: (HTH_RS07815 and HTH_RS05510) or (HTH_RS07820 and HTH_RS05505)

131. 2-Acetolactate pyruvate-lyase (carboxylating), EC 2.2.1.6
   TPP + ALCTT <=> Pyruvate + 2-Hydroxyethyl-ThPP  (cytosol)
   Genes: HTH_RS03200 and HTH_RS03195
   KEGG R03050

132. (S)-2-Aceto-2-hydroxybutanoate pyruvate-lyase (carboxylating), EC 2.2.1.6
   2-Oxobutyrate + 2-Hydroxyethyl-ThPP <=> TPP + 2-Aceto-2-hydroxybutanoate  (cytosol)
   Genes: HTH_RS03200 and HTH_RS03195
   KEGG R04673

133. NCAIR synthetase and NCAIR mutase
   ATP + H2CO3 + AIR => ADP + Phosphate + H+ + 5'-Phosphoribosyl-4-carboxy-5-aminoimidazole  (cytosol)
   Genes: HTH_RS07165 and HTH_RS00275

134. 14-methyl-trans-pentadec-2-enoyl-ACP:NAD+ oxidoreductase (A-specific), EC 1.3.1.0
   NADH + H+ + 14-methyl-trans-pentadec-2-enoyl-ACP => NAD + 14-methyl-pentadecanoyl-ACP  (cytosol)
   Genes: HTH_RS00060

135. 4-amino-5-hydroxymethyl-2-methylpyrimidine synthetase
   H2O + AIR <=> 0.5 O2 + Phosphate + H+ + Glycolaldehyde + Toxopyrimidine  (cytosol)
   Genes: HTH_RS01000

136. Acetyl-CoA:carbon-dioxide ligase (ADP-forming), EC 6.4.1.2
   Acetyl-CoA + Carboxybiotin-carboxyl-carrier protein => Malonyl-CoA + Holo-[carboxylase]  (cytosol)
   Genes: HTH_RS08175 and HTH_RS01335
   KEGG R04386

137. 10-methyl-trans-undec-2-enoyl-ACP:NAD+ oxidoreductase (A-specific), EC 1.3.1.0
   NADH + H+ + 10-methyl-trans-undec-2-enoyl-ACP => NAD + 10-methyl-undecanoyl-ACP  (cytosol)
   Genes: HTH_RS00060

138. 10-methyl-undecanoyl-ACP:malonyl-[acyl-carrier-protein] C-acyltransferase (decarboxylating), EC 2.3.1.0
   Malonyl-acyl-carrierprotein- + 10-methyl-undecanoyl-ACP => CO2 + ACP + 12-methyl-3-oxo-tridecanoyl-ACP  (cytosol)
   Genes: HTH_RS04025 and HTH_RS01250

139. 12-methyl-3-oxo-tridecanoyl-ACP:NADP+ oxidoreductase, EC 1.1.1.0
   NADPH + H+ + 12-methyl-3-oxo-tridecanoyl-ACP <=> NADP + 12-methyl-3-hydroxy-tridecanoyl-ACP  (cytosol)
   Genes: HTH_RS02460

140. 6-methyl-trans-hept-2-enoyl-ACP:NAD+ oxidoreductase (A-specific), EC 1.3.1.0
   NADH + H+ + 6-methyl-trans-hept-2-enoyl-ACP => NAD + 6-methyl-heptanoyl-ACP  (cytosol)
   Genes: HTH_RS00060

141. 6-methyl-heptanoyl-ACP:malonyl-[acyl-carrier-protein] C-acyltransferase (decarboxylating), EC 2.3.1.0
   Malonyl-acyl-carrierprotein- + 6-methyl-heptanoyl-ACP => CO2 + ACP + 8-methyl-3-oxo-nonanoyl-ACP  (cytosol)
   Genes: HTH_RS04025 and HTH_RS01250

142. 8-methyl-3-oxo-nonanoyl-ACP:NADP+ oxidoreductase, EC 1.1.1.0
   NADPH + H+ + 8-methyl-3-oxo-nonanoyl-ACP <=> NADP + 8-methyl-3-hydroxy-nonanoyl-ACP  (cytosol)
   Genes: HTH_RS02460

143. guanylate kinase (GMP:dATP)
   H+ + dATP + GMP <=> GDP + dADP  (cytosol)
   Genes: HTH_RS00835

144. RNA transcription
   => RNA transcription  (cytosol)
   Genes: HTH_RS00120 and HTH_RS06580 and HTH_RS04310 and HTH_RS01510 and HTH_RS03660 and HTH_RS04305 and HTH_RS07400 and HTH_RS01255

145. Ferrocytochrome-c:oxygen oxidoreductase, EC 1.7.2.1, 1.9.3.1
   O2 + 4 H+ + 4 Cytochrome c2+ <=> 2 H2O + 4 Cytochrome c3+  (cytosol)
   Genes: (HTH_RS07450 and HTH_RS04735) or (HTH_RS07455 and HTH_RS04730) or (HTH_RS04745 and HTH_RS07440 and HTH_RS01925)
   KEGG R00081

146. aldehyde dehydrogenase (aminoacetaldehyde, NAD)
   H2O + NAD + Aminoacetaldehyde => NADH + Glycine + 2 H+  (cytosol)
   Genes: HTH_RS03970

147. aminopeptidase, EC 3.4.13.18
   H2O + Ala-Leu => L-Alanine + L-Leucine  (cytosol)
   Genes: HTH_RS03630 or HTH_RS09665 or HTH_RS06350

148. Protein biosynthesis
   => Protein biosynthesis  (cytosol)
   Genes: HTH_RS03605 and HTH_RS08195 and HTH_RS08470 and HTH_RS04300 and HTH_RS03000 and HTH_RS09295 and HTH_RS04320 and HTH_RS07315 and HTH_RS06030 and HTH_RS07310 and HTH_RS08030 and HTH_RS03600 and HTH_RS06550 and HTH_RS05470 and HTH_RS02430 and HTH_RS04275 and HTH_RS05950 and HTH_RS04325 and HTH_RS03950 and HTH_RS03645 and HTH_RS04225 and HTH_RS09520 and HTH_RS04115 and HTH_RS04925 and HTH_RS04280 and HTH_RS04240 and HTH_RS03570 and HTH_RS01880 and HTH_RS04235 and HTH_RS04230 and HTH_RS03640 and HTH_RS03590 and HTH_RS03485 and HTH_RS04350 and HTH_RS04295 and HTH_RS03650 and HTH_RS03610 and HTH_RS08475 and HTH_RS04265 and HTH_RS01080 and HTH_RS08270 and HTH_RS03580 and HTH_RS04255 and HTH_RS06145 and HTH_RS03615 and HTH_RS04250 and HTH_RS04245 and HTH_RS04260 and HTH_RS03595 and HTH_RS03750 and HTH_RS01895 and HTH_RS08190 and HTH_RS05255 and HTH_RS04270 and HTH_RS00225 and HTH_RS03655 and HTH_RS01485 and HTH_RS03575 and HTH_RS01885 and HTH_RS00880 and HTH_RS06945 and HTH_RS01785 and HTH_RS08550 and HTH_RS07200 and HTH_RS02890 and HTH_RS04800 and HTH_RS02895 and HTH_RS00845 and HTH_RS09555 and HTH_RS04015 and HTH_RS03585 and HTH_RS05290 and HTH_RS09300 and HTH_RS05285 and HTH_RS03665 and HTH_RS04315

149. 2-Acetolactate methylmutase, EC 5.4.99.3
   ALCTT <=> 2-Oxo-3-hydroxyisovalerate  (cytosol)
   Genes: HTH_RS08210
   KEGG R03052

150. 3-Oxooctodecanoyl-ACP:malonyl-[acyl-carrier-protein] C-acyltransferase (decarboxylating), EC 2.3.1.0
   hexadecanoyl-acp + Malonyl-acyl-carrierprotein- => CO2 + ACP + 3-Oxooctodecanoyl-ACP  (cytosol)
   Genes: HTH_RS04025 and HTH_RS01250

151. 3-Hydroxyoctodecanoyl-ACP:NADP+ oxidoreductase, EC 1.1.1.0
   NADPH + H+ + 3-Oxooctodecanoyl-ACP <=> NADP + 3-Hydroxyoctodecanoyl-ACP  (cytosol)
   Genes: HTH_RS02460

152. rxn04132
   H2O + 5-Hydroxyisourate => CO2 + H+ + (R)-Allantoin  (cytosol)
   KEGG R06063

153. 4-methyl-trans-pent-2-enoyl-ACP:NAD+ oxidoreductase (A-specific), EC 1.3.1.0
   NADH + H+ + 4-methyl-trans-pent-2-enoyl-ACP => NAD + 4-methyl-pentanoyl-ACP  (cytosol)
   Genes: HTH_RS00060

154. 4-methyl-pentanoyl-ACP:malonyl-[acyl-carrier-protein] C-acyltransferase (decarboxylating), EC 2.3.1.0
   Malonyl-acyl-carrierprotein- + 4-methyl-pentanoyl-ACP => CO2 + ACP + 6-methyl-3-oxo-heptanoyl-ACP  (cytosol)
   Genes: HTH_RS04025 and HTH_RS01250

155. 6-methyl-3-oxo-heptanoyl-ACP:NADP+ oxidoreductase, EC 1.1.1.0
   NADPH + H+ + 6-methyl-3-oxo-heptanoyl-ACP <=> NADP + 6-methyl-3-hydroxy-heptanoyl-ACP  (cytosol)
   Genes: HTH_RS02460

156. 12-methyl-trans-tridec-2-enoyl-ACP:NAD+ oxidoreductase (A-specific), EC 1.3.1.0
   NADH + H+ + 12-methyl-trans-tridec-2-enoyl-ACP => NAD + 12-methyl-tridecanoyl-ACP  (cytosol)
   Genes: HTH_RS00060

157. 12-methyl-tridecanoyl-ACP:malonyl-[acyl-carrier-protein] C-acyltransferase (decarboxylating), EC 2.3.1.0
   Malonyl-acyl-carrierprotein- + 12-methyl-tridecanoyl-ACP => CO2 + ACP + 14-methyl-3-oxo-pentadecanoyl-ACP  (cytosol)
   Genes: HTH_RS04025 and HTH_RS01250

158. 14-methyl-3-oxo-pentadecanoyl-ACP:NADP+ oxidoreductase, EC 1.1.1.0
   NADPH + H+ + 14-methyl-3-oxo-pentadecanoyl-ACP <=> NADP + 14-methyl-3-hydroxy-pentadecanoyl-ACP  (cytosol)
   Genes: HTH_RS02460

159. Glycerone phosphate phosphohydrolase (alkaline optimum), EC 3.1.3.1, 3.1.3.2
   H2O + Glycerone-phosphate => Phosphate + Glycerone  (cytosol)
   Genes: HTH_RS00975
   KEGG R01010

160. glycerol-3-phosphate: acyl-coa acyltransferase (16:0), EC 2.3.1.15
   H+ + Glycerol-3-phosphate + Palmitoyl-CoA => CoA + 1-hexadecanoyl-sn-glycerol 3-phosphate  (cytosol)
   Genes: HTH_RS06635 and HTH_RS04020

161. palmitoyl-1-acylglycerol-3-phosphate O-acyltransferase, EC 2.3.1.51
   Palmitoyl-CoA + 1-hexadecanoyl-sn-glycerol 3-phosphate => CoA + 1,2-dihexadecanoyl-sn-glycerol 3-phosphate  (cytosol)
   Genes: HTH_RS01015 and HTH_RS06560

162. 4a-hydroxytetrahydrobiopterin hydro-lyase, EC 4.2.1.96
   4a-Hydroxytetrahydrobiopterin <=> H2O + Dihydrobiopterin  (cytosol)
   Genes: HTH_RS07265
   KEGG R04734

163. D-glucose-6-phosphate aldose-ketose-isomerase, EC 5.3.1.9
   D-glucose-6-phosphate <=> D-fructose-6-phosphate  (cytosol)
   Genes: HTH_RS08415
   KEGG R00771

164. Dihydrolipoamide:NAD+ oxidoreductase, EC 1.8.1.4
   NAD + Dihydrolipoamide <=> NADH + H+ + Lipoamide  (cytosol)
   Genes: (HTH_RS06100 and HTH_RS02260) or HTH_RS07535
   KEGG R01698

165. 8-methyl-trans-non-2-enoyl-ACP:NAD+ oxidoreductase (A-specific), EC 1.3.1.0
   NADH + H+ + 8-methyl-trans-non-2-enoyl-ACP => NAD + 8-methyl-nonanoyl-ACP  (cytosol)
   Genes: HTH_RS00060

166. 8-methyl-nonanoyl-ACP:malonyl-[acyl-carrier-protein] C-acyltransferase (decarboxylating), EC 2.3.1.0
   Malonyl-acyl-carrierprotein- + 8-methyl-nonanoyl-ACP => CO2 + ACP + 10-methyl-3-oxo-undecanoyl-ACP  (cytosol)
   Genes: HTH_RS04025 and HTH_RS01250

167. 10-methyl-3-oxo-undecanoyl-ACP:NADP+ oxidoreductase, EC 1.1.1.0
   NADPH + H+ + 10-methyl-3-oxo-undecanoyl-ACP <=> NADP + 10-methyl-3-hydroxy-undecanoyl-ACP  (cytosol)
   Genes: HTH_RS02460

168. 1,4-alpha-glucan-branching enzyme
   Phosphate + Glycogen <=> Glucose-1-phosphate + glycogen(n-1)  (cytosol)
   Genes: HTH_RS00445 and HTH_RS00450

169. rxn00847, EC 1.1.99.8
   Pyrroloquinoline-quinone + Methanol => Formaldehyde + PQQH2  (cytosol)
   Genes: HTH_RS01980

170. rxn04133
   H2O + 5-Hydroxyisourate => CO2 + H+ + Allantoin  (cytosol)
   KEGG R06064

171. Nitrogen:(NAD) oxidoreductase (N2O-forming), EC 1.7.99.6
   NADH + H+ + Nitrous oxide => H2O + NAD + N2  (cytosol)
   Genes: HTH_RS00825

172. hydrogen peroxide reductase (thioredoxin), EC 1.11.1.-
   H2O2 + trdrd => 2 H2O + trdox  (cytosol)
   Genes: HTH_RS07625 and HTH_RS01130

173. trans-Octodec-2-enoyl-ACP:NAD+ oxidoreductase (A-specific), EC 1.3.1.0
   NADH + H+ + trans-Octodec-2-enoyl-ACP => NAD + Octodecanoyl-ACP  (cytosol)
   Genes: HTH_RS00060

174. 2-octaprenyl-6-methoxyphenol hydroxylase
   O2 + 2-Octaprenyl-6-methoxyphenol => H2O + 2-Octaprenyl-6-methoxy-1,4-benzoquinone  (cytosol)

175. rxn12008, EC 2.5.1.-
   Isopentenyldiphosphate + all-trans-Heptaprenyl diphosphate => PPi + H+ + Farnesylfarnesylgeraniol  (cytosol)
   KEGG R05611

176. Adenosine 3',5'-bisphosphate 3'-phosphohydrolase, EC 3.1.3.7
   H2O + Adenosine 3-5-bisphosphate => Phosphate + AMP  (cytosol)
   KEGG R00188

177. 2-octaprenylphenol hydroxylase
   O2 + 2 2-Octaprenylphenol => 2 2-Octaprenyl-6-hydroxyphenol  (cytosol)

178. stearoyl-cardiolipin synthase
   2 Phosphatidylglycerol dioctadecanoyl => Glycerol + Stearoylcardiolipin (B. subtilis)  (cytosol)

179. 4-hydroxy-benzyl-alcohol dehydrogenase
   NAD + 4-Hydroxy-benzylalcohol => NADH + H+ + p-Hydroxybenzaldehyde  (cytosol)

180. menaquinone biosynthesis protein-related, EC 2.5.1.64, 4.1.1.71, 4.1.3.-
   2-Oxoglutarate + H+ + Isochorismate => CO2 + Pyruvate + SHCHC  (cytosol)